Carbon metabolism - Metapseudomonas lalkuanensis
KEGG pathway plal01200
Organism: Metapseudomonas lalkuanensis (Prokaryotes > Bacteria > other Gammaproteobacteria > Metapseudomonas)
Projected from a reference pathway through KEGG orthologs, so not all of it need apply to this organism.
Class: Pathway map

Carbon metabolism is the most basic aspect of life. This map presents an overall view of central carbon metabolism, where the number of carbons is shown for each compound denoted by a circle, excluding a cofactor (CoA, CoM, THF, or THMPT) that is replaced by an asterisk. The map contains carbon utilization pathways of glycolysis (map00010), pentose phosphate pathway (map00030), and citrate cycle (map00020), and six known carbon fixation pathways (map00710 and map00720) as well as some pathways of methane metabolism (map00680). The six carbon fixation pathways are: (1) reductive pentose phosphate cycle (Calvin cycle) in plants and cyanobacteria that perform oxygenic photosynthesis, (2) reductive citrate cycle in photosynthetic green sulfur bacteria and some chemolithoautotrophs, (3) 3-hydroxypropionate bi-cycle in photosynthetic green nonsulfur bacteria, two variants of 4-hydroxybutyrate pathways in Crenarchaeota called (4) hydroxypropionate-hydroxybutyrate cycle and (5) dicarboxylate-hydroxybutyrate cycle, and (6) reductive acetyl-CoA pathway in methanogenic bacteria.

## Glycolysis (Embden-Meyerhof pathway), glucose => pyruvate (module M00001, complete in this genome)
Step 1: alpha-D-Glucose => alpha-D-Glucose 6-phosphate. ATP + alpha-D-Glucose <=> ADP + alpha-D-Glucose 6-phosphate (R01786, EC 2.7.1.2). Catalysed by glucokinase: FXN65_06570.
Step 2: alpha-D-Glucose 6-phosphate <=> D-Fructose 6-phosphate (R13199, EC 5.3.1.9). Catalysed by glucose-6-phosphate isomerase: FXN65_23645.
Step 3: D-Fructose 6-phosphate => D-Fructose 1,6-bisphosphate. ATP + D-Fructose 6-phosphate <=> ADP + D-Fructose 1,6-bisphosphate (R00756, EC 2.7.1.11). Catalysed by 6-phosphofructokinase 2: FXN65_13940.
Step 4: D-Fructose 1,6-bisphosphate <=> Glycerone phosphate + D-Glyceraldehyde 3-phosphate (R01068, EC 4.1.2.13). Catalysed by fructose-bisphosphate aldolase, class II: fba (FXN65_01790).
Step 5: Glycerone phosphate <=> D-Glyceraldehyde 3-phosphate. D-Glyceraldehyde 3-phosphate <=> Glycerone phosphate (R01015, EC 5.3.1.1). Catalysed by triosephosphate isomerase (TIM): FXN65_23765.
Step 6: D-Glyceraldehyde 3-phosphate <=> 3-Phospho-D-glyceroyl phosphate. D-Glyceraldehyde 3-phosphate + Orthophosphate + NAD+ <=> 3-Phospho-D-glyceroyl phosphate + NADH + H+ (R01061, EC 1.2.1.12). Catalysed by glyceraldehyde 3-phosphate dehydrogenase (phosphorylating): gap (FXN65_07135), FXN65_09885.
Step 7: 3-Phospho-D-glyceroyl phosphate <=> 3-Phospho-D-glycerate. ATP + 3-Phospho-D-glycerate <=> ADP + 3-Phospho-D-glyceroyl phosphate (R01512, EC 2.7.2.3). Catalysed by phosphoglycerate kinase: FXN65_01775.
Step 8: 3-Phospho-D-glycerate <=> 2-Phospho-D-glycerate. 2-Phospho-D-glycerate <=> 3-Phospho-D-glycerate (R01518, EC 5.4.2.12). Catalysed by 2,3-bisphosphoglycerate-independent phosphoglycerate mutase: FXN65_26245.
Step 9: 2-Phospho-D-glycerate <=> Phosphoenolpyruvate. 2-Phospho-D-glycerate <=> Phosphoenolpyruvate + H2O (R00658, EC 4.2.1.11). Catalysed by enolase 1/2/3: FXN65_21845.
Step 10: Phosphoenolpyruvate => Pyruvate. ATP + Pyruvate <=> ADP + Phosphoenolpyruvate (R00200, EC 2.7.1.40). Catalysed by pyruvate kinase: pyk (FXN65_19140), pyk (FXN65_22460).

## Citrate cycle (TCA cycle, Krebs cycle) (module M00009, complete in this genome)
Step 1: Acetyl-CoA + Oxaloacetate <=> Citrate. Citrate + CoA <=> Acetyl-CoA + H2O + Oxaloacetate (R00351, EC 2.3.3.1, 2.3.3.5). Catalysed by citrate synthase: gltA (FXN65_10050); 2-methylcitrate synthase: prpC (FXN65_18230).
Step 2: Citrate => Isocitrate. Citrate <=> cis-Aconitate + H2O (R01325, EC 4.2.1.3). Catalysed by aconitate hydratase: acnA (FXN65_18715); aconitate hydratase 2 / 2-methylisocitrate dehydratase: acnB (FXN65_18100). Then: Isocitrate <=> cis-Aconitate + H2O (R01900, EC 4.2.1.3). Catalysed by aconitate hydratase: acnA; aconitate hydratase 2 / 2-methylisocitrate dehydratase: acnB. Alternatively: Citrate <=> Isocitrate (R01324, EC 4.2.1.3). Catalysed by aconitate hydratase: acnA; aconitate hydratase 2 / 2-methylisocitrate dehydratase: acnB.
Step 3: Isocitrate => 2-Oxoglutarate. Isocitrate + NADP+ <=> Oxalosuccinate + NADPH + H+ (R01899, EC 1.1.1.42). Catalysed by isocitrate dehydrogenase: FXN65_15630, FXN65_15635. Then: Oxalosuccinate <=> 2-Oxoglutarate + CO2 (R00268, EC 1.1.1.42). Catalysed by isocitrate dehydrogenase: FXN65_15630, FXN65_15635. Alternatively: Isocitrate + NADP+ <=> 2-Oxoglutarate + CO2 + NADPH + H+ (R00267, EC 1.1.1.42). Catalysed by isocitrate dehydrogenase: FXN65_15630, FXN65_15635.
Step 4: 2-Oxoglutarate + Enzyme N6-(lipoyl)lysine => [Dihydrolipoyllysine-residue succinyltransferase] S-succinyldihydrolipoyllysine. 2-Oxoglutarate + Thiamin diphosphate <=> 3-Carboxy-1-hydroxypropyl-ThPP + CO2 (R00621, EC 1.2.4.2). Catalysed by 2-oxoglutarate dehydrogenase E1 component: FXN65_10075. Then: 3-Carboxy-1-hydroxypropyl-ThPP + Enzyme N6-(lipoyl)lysine <=> [Dihydrolipoyllysine-residue succinyltransferase] S-succinyldihydrolipoyllysine + Thiamin diphosphate (R03316, EC 1.2.4.2). Catalysed by 2-oxoglutarate dehydrogenase E1 component: FXN65_10075. Alternatively: 2-Oxoglutarate + Enzyme N6-(lipoyl)lysine <=> [Dihydrolipoyllysine-residue succinyltransferase] S-succinyldihydrolipoyllysine + CO2 (R01700, EC 1.2.4.2). Catalysed by 2-oxoglutarate dehydrogenase E1 component: FXN65_10075.
Step 5: [Dihydrolipoyllysine-residue succinyltransferase] S-succinyldihydrolipoyllysine => Succinyl-CoA + Enzyme N6-(dihydrolipoyl)lysine. Succinyl-CoA + Enzyme N6-(dihydrolipoyl)lysine <=> CoA + [Dihydrolipoyllysine-residue succinyltransferase] S-succinyldihydrolipoyllysine (R02570, EC 2.3.1.61). Catalysed by 2-oxoglutarate dehydrogenase E2 component (dihydrolipoamide succinyltransferase): odhB (FXN65_10080).
Step 6: Enzyme N6-(dihydrolipoyl)lysine => Enzyme N6-(lipoyl)lysine. Enzyme N6-(dihydrolipoyl)lysine + NAD+ <=> Enzyme N6-(lipoyl)lysine + NADH + H+ (R07618, EC 1.8.1.4). Catalysed by dihydrolipoyl dehydrogenase: lpdA (FXN65_10085), lpdA (FXN65_15840).
Step 7: Succinyl-CoA <=> Succinate. ATP + Succinate + CoA <=> ADP + Orthophosphate + Succinyl-CoA (R00405, EC 6.2.1.5). Catalysed by succinyl-CoA synthetase alpha subunit: sucD (FXN65_10095); succinyl-CoA synthetase beta subunit: sucC (FXN65_10090). Alternatively: Succinyl-CoA + Acetate <=> Acetyl-CoA + Succinate (R10343, EC 2.8.3.18). Catalysed by succinyl-CoA:acetate CoA-transferase: FXN65_00640.
Step 8: Succinate <=> Fumarate. Quinone + Succinate <=> Hydroquinone + Fumarate (R02164, EC 1.3.5.1). Catalysed by succinate dehydrogenase flavoprotein subunit: FXN65_10065; succinate dehydrogenase iron-sulfur subunit: FXN65_10070; succinate dehydrogenase cytochrome b subunit: sdhC (FXN65_10055); succinate dehydrogenase membrane anchor subunit: sdhD (FXN65_10060).
Step 9: Fumarate <=> (S)-Malate. (S)-Malate <=> Fumarate + H2O (R01082, EC 4.2.1.2). Catalysed by fumarate hydratase, class I: FXN65_22485; fumarate hydratase, class II: FXN65_06235.
Step 10: (S)-Malate => Oxaloacetate. (S)-Malate + NAD+ <=> Oxaloacetate + NADH + H+ (R00342, EC 1.1.1.37). Catalysed by malate dehydrogenase: FXN65_11055. Alternatively: (S)-Malate + Quinone <=> Oxaloacetate + Hydroquinone (R00361, EC 1.1.5.4). Catalysed by malate dehydrogenase (quinone): FXN65_12125, mqo (FXN65_23155).

## Methylcitrate cycle (module M00982, complete in this genome)
Step 1: Oxaloacetate + Propanoyl-CoA <=> 2-Methylcitrate. 2-Methylcitrate + CoA <=> Propanoyl-CoA + Oxaloacetate + H2O (R00931, EC 2.3.3.5). Catalysed by 2-methylcitrate synthase: prpC.
Step 2: 2-Methylcitrate => 2-Methyl-trans-aconitate. 2-Methylcitrate <=> 2-Methyl-trans-aconitate + H2O (R11263, EC 4.2.1.117). Catalysed by 2-methylcitrate dehydratase (2-methyl-trans-aconitate forming): acnD (FXN65_18225).
Step 3: 2-Methyl-trans-aconitate <=> (Z)-But-2-ene-1,2,3-tricarboxylate (R11264, EC 5.3.3.-). Catalysed by 2-methylaconitate isomerase: prpF (FXN65_18220).
  Alternative to steps 2-3: 2-Methylcitrate => (Z)-But-2-ene-1,2,3-tricarboxylate. 2-Methylcitrate <=> (Z)-But-2-ene-1,2,3-tricarboxylate + H2O (R04424, EC 4.2.1.79). Catalysed by 2-methylcitrate dehydratase: prpD (FXN65_16175).
Step 4: (Z)-But-2-ene-1,2,3-tricarboxylate <=> (2S,3R)-3-Hydroxybutane-1,2,3-tricarboxylate. (2S,3R)-3-Hydroxybutane-1,2,3-tricarboxylate <=> (Z)-But-2-ene-1,2,3-tricarboxylate + H2O (R04425, EC 4.2.1.99). Catalysed by aconitate hydratase 2 / 2-methylisocitrate dehydratase: acnB; aconitate hydratase A / 2-methylisocitrate dehydratase: acnA.
Step 5: (2S,3R)-3-Hydroxybutane-1,2,3-tricarboxylate <=> Succinate. (2S,3R)-3-Hydroxybutane-1,2,3-tricarboxylate <=> Pyruvate + Succinate (R00409, EC 4.1.3.30). Catalysed by isocitrate/methylisocitrate lyase: FXN65_13445, FXN65_15685; methylisocitrate lyase: prpB (FXN65_18235).
Step 6: Succinate <=> Fumarate. Reaction R02164 (FXN65_10065, FXN65_10070, sdhC, sdhD), as in step 8 of module M00009.
Step 7: Fumarate <=> (S)-Malate. Reaction R01082 (FXN65_22485, FXN65_06235), as in step 9 of module M00009.
Step 8: (S)-Malate => Oxaloacetate. Reaction R00342 (FXN65_11055), as in step 10 of module M00009. Alternatively: Reaction R00361 (FXN65_12125, mqo), as in step 10 of module M00009.

## Pentose phosphate pathway, non-oxidative phase, fructose-6P => ribose-5P (module M00007, complete in this genome)
Step 1: D-Fructose 6-phosphate + D-Glyceraldehyde 3-phosphate <=> D-Erythrose 4-phosphate + D-Xylulose 5-phosphate (R01067, EC 2.2.1.1). Catalysed by transketolase: tkt (FXN65_01765).
Step 2: D-Erythrose 4-phosphate + D-Fructose 6-phosphate <=> Sedoheptulose 7-phosphate + D-Glyceraldehyde 3-phosphate. Sedoheptulose 7-phosphate + D-Glyceraldehyde 3-phosphate <=> D-Erythrose 4-phosphate + D-Fructose 6-phosphate (R08575, EC 2.2.1.2). Catalysed by transaldolase: tal (FXN65_10450).
Step 3: Sedoheptulose 7-phosphate + D-Glyceraldehyde 3-phosphate <=> D-Ribose 5-phosphate + D-Xylulose 5-phosphate (R01641, EC 2.2.1.1). Catalysed by transketolase: tkt.
Step 4: D-Xylulose 5-phosphate <=> D-Ribulose 5-phosphate. D-Ribulose 5-phosphate <=> D-Xylulose 5-phosphate (R01529, EC 5.1.3.1). Catalysed by ribulose-phosphate 3-epimerase: FXN65_02675.
Step 5: D-Ribulose 5-phosphate <=> D-Ribose 5-phosphate. D-Ribose 5-phosphate <=> D-Ribulose 5-phosphate (R01056, EC 5.3.1.6). Catalysed by ribose 5-phosphate isomerase A: rpiA (FXN65_01565).

## Glyoxylate cycle (module M00012, complete in this genome)
Step 1: Acetyl-CoA + Oxaloacetate <=> Citrate. Reaction R00351 (gltA, prpC), as in step 1 of module M00009.
Step 2: Citrate => cis-Aconitate. Reaction R01325 (acnA, acnB), as in step 2 of module M00009.
Step 3: cis-Aconitate => Isocitrate. Reaction R01900 (acnA, acnB), as in step 2 of module M00009.
Step 4: Isocitrate => Glyoxylate. Isocitrate <=> Succinate + Glyoxylate (R00479, EC 4.1.3.1). Catalysed by isocitrate/methylisocitrate lyase: FXN65_13445, FXN65_15685.
Step 5: Acetyl-CoA + Glyoxylate <=> (S)-Malate. (S)-Malate + CoA <=> Acetyl-CoA + H2O + Glyoxylate (R00472, EC 2.3.3.9). Catalysed by malate synthase: FXN65_02235.
Step 6: (S)-Malate <=> Oxaloacetate. Reaction R00342 (FXN65_11055), as in step 10 of module M00009.

## Entner-Doudoroff pathway, glucose-6P => glyceraldehyde-3P + pyruvate (module M00008, complete in this genome)
Step 1: beta-D-Glucose 6-phosphate => D-Glucono-1,5-lactone 6-phosphate. beta-D-Glucose 6-phosphate + NADP+ <=> D-Glucono-1,5-lactone 6-phosphate + NADPH + H+ (R02736, EC 1.1.1.363, 1.1.1.49). Catalysed by glucose-6-phosphate 1-dehydrogenase: zwf (FXN65_06620), FXN65_27520.
Step 2: D-Glucono-1,5-lactone 6-phosphate => 6-Phospho-D-gluconate. D-Glucono-1,5-lactone 6-phosphate + H2O <=> 6-Phospho-D-gluconate (R02035, EC 3.1.1.31). Catalysed by 6-phosphogluconolactonase: pgl (FXN65_06625).
Step 3: 6-Phospho-D-gluconate => 2-Dehydro-3-deoxy-6-phospho-D-gluconate. 6-Phospho-D-gluconate <=> 2-Dehydro-3-deoxy-6-phospho-D-gluconate + H2O (R02036, EC 4.2.1.12). Catalysed by phosphogluconate dehydratase: FXN65_06565.
Step 4: 2-Dehydro-3-deoxy-6-phospho-D-gluconate <=> D-Glyceraldehyde 3-phosphate + Pyruvate (R05605, EC 4.1.2.14). Catalysed by 2-dehydro-3-deoxyphosphogluconate aldolase / (4S)-4-hydroxy-2-oxoglutarate aldolase: FXN65_06630, FXN65_09255.

## Glycine cleavage system (module M00621, complete in this genome)
Step 1: Glycine + Lipoylprotein <=> [Protein]-S8-aminomethyldihydrolipoyllysine + CO2 (R03425, EC 1.4.4.2). Catalysed by glycine cleavage system P protein (glycine dehydrogenase): gcvP (FXN65_12285), gcvP (FXN65_20195), gcvP (FXN65_20995), FXN65_26680.
Step 2: [Protein]-S8-aminomethyldihydrolipoyllysine + Tetrahydrofolate <=> Dihydrolipoylprotein + 5,10-Methylenetetrahydrofolate + Ammonia (R04125, EC 2.1.2.10). Catalysed by glycine cleavage system T protein (aminomethyltransferase): gcvT (FXN65_12275), gcvT (FXN65_20180), gcvT (FXN65_21010), gcvT (FXN65_26690).
Step 3: Dihydrolipoylprotein => Lipoylprotein. Dihydrolipoylprotein + NAD+ <=> Lipoylprotein + NADH + H+ (R03815, EC 1.8.1.4). Catalysed by dihydrolipoyl dehydrogenase: lpdA.
Step 4: From the substrate of step 2: Glycine + Tetrahydrofolate => Ammonia + 5,10-Methylenetetrahydrofolate. Glycine + Tetrahydrofolate + NAD+ <=> 5,10-Methylenetetrahydrofolate + Ammonia + CO2 + NADH + H+ (R01221, EC 1.4.1.27). Catalysed by glycine cleavage system P protein (glycine dehydrogenase): gcvP, FXN65_26680; dihydrolipoyl dehydrogenase: lpdA; glycine cleavage system T protein (aminomethyltransferase): gcvT; glycine cleavage system H protein: gcvH (FXN65_12290), gcvH (FXN65_20200), gcvH (FXN65_20990), gcvH (FXN65_26685).

## Serine biosynthesis, glycerate-3P => serine (module M00020, complete in this genome)
Step 1: 3-Phospho-D-glycerate => 3-Phosphonooxypyruvate. 3-Phospho-D-glycerate + NAD+ <=> 3-Phosphonooxypyruvate + NADH + H+ (R01513, EC 1.1.1.95). Catalysed by D-3-phosphoglycerate dehydrogenase / 2-oxoglutarate reductase: serA (FXN65_01495).
Step 2: 3-Phosphonooxypyruvate => O-Phospho-L-serine. O-Phospho-L-serine + 2-Oxoglutarate <=> 3-Phosphonooxypyruvate + L-Glutamate (R04173, EC 2.6.1.52). Catalysed by phosphoserine aminotransferase: serC (FXN65_08800).
Step 3: O-Phospho-L-serine => L-Serine. O-Phospho-L-serine + H2O <=> L-Serine + Orthophosphate (R00582, EC 3.1.3.3). Catalysed by phosphoserine phosphatase: serB (FXN65_25460); phosphoserine / homoserine phosphotransferase: thrH (FXN65_16560).

## Cysteine biosynthesis, serine => cysteine (module M00021, complete in this genome)
Step 1: L-Serine => O-Acetyl-L-serine. L-Serine + Acetyl-CoA <=> O-Acetyl-L-serine + CoA (R00586, EC 2.3.1.30). Catalysed by serine O-acetyltransferase: cysE (FXN65_05285), FXN65_15895.
Step 2: O-Acetyl-L-serine + Hydrogen sulfide => L-Cysteine. O-Acetyl-L-serine + Hydrogen sulfide <=> L-Cysteine + Acetate (R00897, EC 2.5.1.47). Catalysed by cysteine synthase: cysK (FXN65_19365), FXN65_22285.

## Phosphate acetyltransferase-acetate kinase pathway, acetyl-CoA => acetate (module M00579, complete in this genome)
Step 1: Acetyl-CoA <=> Acetyl phosphate. Acetyl-CoA + Orthophosphate <=> CoA + Acetyl phosphate (R00230, EC 2.3.1.8). Catalysed by phosphate acetyltransferase: FXN65_22980.
Step 2: Acetyl phosphate <=> Acetate. ATP + Acetate <=> ADP + Acetyl phosphate (R00315, EC 2.7.2.1). Catalysed by acetate kinase: FXN65_22975.

## Reductive pentose phosphate cycle (Calvin cycle) (module M00165, partly present)
Step 1: CO2 + D-Ribulose 1,5-bisphosphate => 3-Phospho-D-glycerate. Reaction R00024. No gene is listed for this step.
Step 2: 3-Phospho-D-glycerate <=> 3-Phospho-D-glyceroyl phosphate. Reaction R01512 (FXN65_01775), as in step 7 of module M00001.
Step 3: 3-Phospho-D-glyceroyl phosphate <=> D-Glyceraldehyde 3-phosphate. Reaction R01061 (gap, FXN65_09885), as in step 6 of module M00001.
Step 4: D-Glyceraldehyde 3-phosphate <=> Glycerone phosphate. Reaction R01015 (FXN65_23765), as in step 5 of module M00001.
Step 5: D-Glyceraldehyde 3-phosphate + Glycerone phosphate <=> D-Fructose 1,6-bisphosphate. Reaction R01068 (fba), as in step 4 of module M00001.
Step 6: D-Fructose 1,6-bisphosphate => D-Fructose 6-phosphate. D-Fructose 1,6-bisphosphate + H2O <=> D-Fructose 6-phosphate + Orthophosphate (R00762, EC 3.1.3.11). Catalysed by fructose-1,6-bisphosphatase I: FXN65_26090.
Step 7: D-Fructose 6-phosphate + D-Glyceraldehyde 3-phosphate <=> D-Erythrose 4-phosphate + D-Xylulose 5-phosphate. Reaction R01067 (tkt), as in step 1 of module M00007.
Step 8: D-Erythrose 4-phosphate + Glycerone phosphate => Sedoheptulose 1,7-bisphosphate. Sedoheptulose 1,7-bisphosphate <=> Glycerone phosphate + D-Erythrose 4-phosphate (R01829, EC 4.1.2.13). Catalysed by fructose-bisphosphate aldolase, class II: fba.
Step 9: From the product of step 7: D-Erythrose 4-phosphate + D-Fructose 6-phosphate <=> Sedoheptulose 7-phosphate + D-Glyceraldehyde 3-phosphate. Reaction R08575 (tal), as in step 2 of module M00007.
Step 10: From the product of step 8: Sedoheptulose 1,7-bisphosphate => Sedoheptulose 7-phosphate. Reaction R01845. No gene is listed for this step.
Step 11: Sedoheptulose 7-phosphate + D-Glyceraldehyde 3-phosphate <=> D-Ribose 5-phosphate + D-Xylulose 5-phosphate. Reaction R01641 (tkt), as in step 3 of module M00007.
Step 12: D-Ribose 5-phosphate <=> D-Ribulose 5-phosphate. Reaction R01056 (rpiA), as in step 5 of module M00007.
Step 13: From the product of step 11: D-Xylulose 5-phosphate <=> D-Ribulose 5-phosphate. Reaction R01529 (FXN65_02675), as in step 4 of module M00007.
Step 14: D-Ribulose 5-phosphate => D-Ribulose 1,5-bisphosphate. Reaction R01523. No gene is listed for this step.

## Reductive citrate cycle (Arnon-Buchanan cycle) (module M00173, partly present)
Step 1: Acetyl-CoA <=> Pyruvate. Reaction R01196 or R10866. No gene is listed for this step.
Step 2: Pyruvate => Phosphoenolpyruvate. ATP + Pyruvate + H2O <=> AMP + Phosphoenolpyruvate + Orthophosphate (R00199, EC 2.7.9.2). Catalysed by pyruvate, water dikinase: ppsA (FXN65_18205).
Step 3: Phosphoenolpyruvate => Oxaloacetate. Orthophosphate + Oxaloacetate <=> H2O + Phosphoenolpyruvate + CO2 (R00345, EC 4.1.1.31). Catalysed by phosphoenolpyruvate carboxylase: FXN65_22125.
  Alternative to steps 2-3: Pyruvate => Oxaloacetate. ATP + Pyruvate + HCO3- <=> ADP + Orthophosphate + Oxaloacetate (R00344, EC 6.4.1.1). Catalysed by pyruvate carboxylase subunit A: FXN65_27495; pyruvate carboxylase subunit B: oadA (FXN65_27490).
Step 4: Oxaloacetate <=> (S)-Malate. Reaction R00342 (FXN65_11055), as in step 10 of module M00009.
Step 5: (S)-Malate <=> Fumarate. Reaction R01082 (FXN65_22485, FXN65_06235), as in step 9 of module M00009.
Step 6: Fumarate <=> Succinate. Reaction R02164 (FXN65_10065, FXN65_10070, sdhC, sdhD), as in step 8 of module M00009.
Step 7: Succinate <=> Succinyl-CoA. Reaction R00405 (sucD, sucC), as in step 7 of module M00009.
Step 8: Succinyl-CoA <=> 2-Oxoglutarate. Reaction R01197. No gene is listed for this step.
Step 9: 2-Oxoglutarate <=> Isocitrate. Reaction R00267 (FXN65_15630, FXN65_15635), as in step 3 of module M00009.
Step 10: Isocitrate => cis-Aconitate. Reaction R01900 (acnA, acnB), as in step 2 of module M00009.
Step 11: cis-Aconitate => Citrate. Reaction R01325 (acnA, acnB), as in step 2 of module M00009.
Step 12: Citrate => (3S)-Citryl-CoA. Reaction R01322. No gene is listed for this step.
Step 13: (3S)-Citryl-CoA => Oxaloacetate + Acetyl-CoA. Reaction R00354. No gene is listed for this step.

## Formaldehyde assimilation, serine pathway (module M00346, partly present)
Step 1: Glycine => L-Serine. 5,10-Methylenetetrahydrofolate + Glycine + H2O <=> Tetrahydrofolate + L-Serine (R00945, EC 2.1.2.1). Catalysed by glycine hydroxymethyltransferase: FXN65_02130, FXN65_04140, FXN65_20160, FXN65_20190, FXN65_21000.
Step 2: L-Serine => Hydroxypyruvate. Reaction R00588. No gene is listed for this step.
Step 3: Hydroxypyruvate => D-Glycerate. D-Glycerate + NAD+ <=> Hydroxypyruvate + NADH + H+ (R01388, EC 1.1.1.29). Catalysed by glycerate dehydrogenase: FXN65_23080.
Step 4: D-Glycerate => 2-Phospho-D-glycerate. D-Glycerate + ATP <=> 2-Phospho-D-glycerate + ADP (R08572, EC 2.7.1.165). Catalysed by glycerate 2-kinase: FXN65_19135.
Step 5: 2-Phospho-D-glycerate <=> Phosphoenolpyruvate. Reaction R00658 (FXN65_21845), as in step 9 of module M00001.
Step 6: Phosphoenolpyruvate => Oxaloacetate. Reaction R00345 (FXN65_22125), as in step 3 of module M00173.
Step 7: Oxaloacetate <=> (S)-Malate. Reaction R00342 (FXN65_11055), as in step 10 of module M00009.
Step 8: (S)-Malate => L-Malyl-CoA. Reaction R01256. No gene is listed for this step.
Step 9: L-Malyl-CoA <=> Glyoxylate. Reaction R00473. No gene is listed for this step.
Step 10: Glyoxylate => Glycine. Reaction R00588. No gene is listed for this step.

## Further reactions
  Acetyl-CoA => Malonyl-CoA. ATP + Acetyl-CoA + HCO3- <=> ADP + Orthophosphate + Malonyl-CoA (R00742, EC 6.4.1.2). Catalysed by acetyl-CoA carboxylase, biotin carboxylase subunit: accC (FXN65_24955); acetyl-CoA carboxylase carboxyl transferase subunit alpha: accA (FXN65_21865); acetyl-CoA carboxylase carboxyl transferase subunit beta: FXN65_09345; acetyl-CoA carboxylase biotin carboxyl carrier protein: FXN65_24950.
  3-Hydroxypropionyl-CoA => Propenoyl-CoA. 3-Hydroxypropionyl-CoA <=> Propenoyl-CoA + H2O (R03045, EC 4.2.1.17). Catalysed by 3-hydroxyacyl-CoA dehydrogenase / enoyl-CoA hydratase / 3-hydroxybutyryl-CoA epimerase: FXN65_17080; 3-hydroxyacyl-CoA dehydrogenase / enoyl-CoA hydratase / 3-hydroxybutyryl-CoA epimerase / enoyl-CoA isomerase: fadB (FXN65_09810).
  3-Methylfumaryl-CoA => (3S)-Citramalyl-CoA. 3-Methylfumaryl-CoA + H2O <=> (3S)-Citramalyl-CoA (R09282, EC 4.2.1.153). Catalysed by 3-methylfumaryl-CoA hydratase: FXN65_13735.
  Crotonoyl-CoA <=> (S)-3-Hydroxybutanoyl-CoA. (S)-3-Hydroxybutanoyl-CoA <=> Crotonoyl-CoA + H2O (R03026, EC 4.2.1.17). Catalysed by 3-hydroxyacyl-CoA dehydrogenase / enoyl-CoA hydratase / 3-hydroxybutyryl-CoA epimerase: FXN65_17080; 3-hydroxyacyl-CoA dehydrogenase / enoyl-CoA hydratase / 3-hydroxybutyryl-CoA epimerase / enoyl-CoA isomerase: fadB.
  (S)-3-Hydroxybutanoyl-CoA <=> Acetoacetyl-CoA. (S)-3-Hydroxybutanoyl-CoA + NAD+ <=> Acetoacetyl-CoA + NADH + H+ (R01975, EC 1.1.1.35). Catalysed by 3-hydroxyacyl-CoA dehydrogenase / enoyl-CoA hydratase / 3-hydroxybutyryl-CoA epimerase: FXN65_17080; 3-hydroxyacyl-CoA dehydrogenase / enoyl-CoA hydratase / 3-hydroxybutyryl-CoA epimerase / enoyl-CoA isomerase: fadB; 3-hydroxyacyl-CoA dehydrogenase: FXN65_13170.
  Acetoacetyl-CoA <=> Acetyl-CoA. 2 Acetyl-CoA <=> CoA + Acetoacetyl-CoA (R00238, EC 2.3.1.16, 2.3.1.9). Catalysed by acetyl-CoA C-acetyltransferase: FXN65_06340, FXN65_06395, FXN65_10970, FXN65_11830, FXN65_12695, FXN65_13165, FXN65_13755, FXN65_17085, FXN65_23060, FXN65_23670, FXN65_24615.
  (R)-3-Hydroxybutanoyl-CoA <=> Crotonoyl-CoA. (R)-3-Hydroxybutanoyl-CoA <=> Crotonoyl-CoA + H2O (R03027, EC 4.2.1.55). Catalysed by 3-hydroxybutyryl-CoA dehydratase: FXN65_20520.
  Hydrogen peroxide => Oxygen. 2 Hydrogen peroxide <=> Oxygen + 2 H2O (R00009, EC 1.11.1.6). Catalysed by catalase: FXN65_03055, FXN65_15855.
  beta-D-Glucose 6-phosphate => D-Glucono-1,5-lactone 6-phosphate. beta-D-Glucose 6-phosphate + NAD+ <=> D-Glucono-1,5-lactone 6-phosphate + NADH + H+ (R10907, EC 1.1.1.363). Catalysed by glucose-6-phosphate 1-dehydrogenase: zwf, FXN65_27520.
  Acetate => Acetyl-CoA. ATP + Acetate + CoA <=> AMP + Diphosphate + Acetyl-CoA (R00235, EC 6.2.1.1). Catalysed by acetyl-CoA synthetase: FXN65_11725, FXN65_11820, FXN65_13660, acsA (FXN65_13985), acs (FXN65_20725), acs (FXN65_23660).
  10-Formyltetrahydrofolate => 5,10-Methenyltetrahydrofolate. 5,10-Methenyltetrahydrofolate + H2O <=> 10-Formyltetrahydrofolate + H+ (R01655, EC 3.5.4.9). Catalysed by methylenetetrahydrofolate dehydrogenase (NADP+) / methenyltetrahydrofolate cyclohydrolase: folD (FXN65_18055).
  5,10-Methenyltetrahydrofolate => 5,10-Methylenetetrahydrofolate. 5,10-Methylenetetrahydrofolate + NADP+ <=> 5,10-Methenyltetrahydrofolate + NADPH (R01220, EC 1.5.1.5). Catalysed by methylenetetrahydrofolate dehydrogenase (NADP+) / methenyltetrahydrofolate cyclohydrolase: folD.
  5,10-Methylenetetrahydrofolate => 5-Methyltetrahydrofolate. 5-Methyltetrahydrofolate + NAD+ <=> 5,10-Methylenetetrahydrofolate + NADH + H+ (R07168, EC 1.5.1.54). Catalysed by methylenetetrahydrofolate reductase (NADH): metF (FXN65_01715).
  Propanoyl-CoA => Propenoyl-CoA. Electron-transferring flavoprotein + Propanoyl-CoA <=> Reduced electron-transferring flavoprotein + Propenoyl-CoA (R04432, EC 1.3.8.1). Catalysed by butyryl-CoA dehydrogenase: FXN65_11835.
  3-Oxopropanoate => Acetyl-CoA. 3-Oxopropanoate + CoA + NAD+ <=> Acetyl-CoA + CO2 + NADH + H+ (R00705, EC 1.2.1.18, 1.2.1.27). Catalysed by malonate-semialdehyde dehydrogenase (acetylating) / methylmalonate-semialdehyde dehydrogenase: FXN65_07230, FXN65_11720, FXN65_13425, FXN65_17500, FXN65_24455.
  3-Oxopropanoate => Acetyl-CoA. 3-Oxopropanoate + CoA + NADP+ <=> Acetyl-CoA + CO2 + NADPH + H+ (R00706, EC 1.2.1.18). Catalysed by malonate-semialdehyde dehydrogenase (acetylating) / methylmalonate-semialdehyde dehydrogenase: FXN65_07230, FXN65_11720, FXN65_13425, FXN65_17500, FXN65_24455.
  Oxaloacetate => Phosphoenolpyruvate. ATP + Oxaloacetate <=> ADP + Phosphoenolpyruvate + CO2 (R00341, EC 4.1.1.49). Catalysed by phosphoenolpyruvate carboxykinase (ATP): FXN65_26570.
  (S)-Malate <=> Pyruvate + CO2. (S)-Malate + NADP+ <=> Pyruvate + CO2 + NADPH + H+ (R00216, EC 1.1.1.40). Catalysed by malate dehydrogenase (oxaloacetate-decarboxylating)(NADP+): FXN65_25825.
  D-Ribose 5-phosphate <=> 5-Phospho-alpha-D-ribose 1-diphosphate. ATP + D-Ribose 5-phosphate <=> AMP + 5-Phospho-alpha-D-ribose 1-diphosphate (R01049, EC 2.7.6.1). Catalysed by ribose-phosphate pyrophosphokinase: FXN65_14080, FXN65_23285.
  Pyruvate => Acetyl-CoA. Pyruvate + CoA + NAD+ <=> Acetyl-CoA + CO2 + NADH + H+ (R00209, EC 1.2.1.104). Catalysed by pyruvate dehydrogenase E1 component subunit alpha: pdhA (FXN65_13980); pyruvate dehydrogenase E1 component subunit beta: FXN65_13975; pyruvate dehydrogenase E1 component: aceE (FXN65_25675); dihydrolipoyl dehydrogenase: lpdA; pyruvate dehydrogenase E2 component (dihydrolipoyllysine-residue acetyltransferase): FXN65_13970, aceF (FXN65_25680).
  Butanoyl-CoA => Crotonoyl-CoA. Butanoyl-CoA + FAD <=> FADH2 + Crotonoyl-CoA (R01175, EC 1.3.8.1). Catalysed by butyryl-CoA dehydrogenase: FXN65_11835.
  (S)-3-Hydroxybutanoyl-CoA <=> Acetoacetyl-CoA. (S)-3-Hydroxybutanoyl-CoA + NADP+ <=> Acetoacetyl-CoA + NADPH + H+ (R01976, EC 1.1.1.157). Catalysed by 3-hydroxybutyryl-CoA dehydrogenase: paaC (FXN65_16320).
  D-Glyceraldehyde 3-phosphate => 3-Phospho-D-glycerate. D-Glyceraldehyde 3-phosphate + NADP+ + H2O <=> 3-Phospho-D-glycerate + NADPH + H+ (R01058, EC 1.2.1.9). Catalysed by glyceraldehyde-3-phosphate dehydrogenase (NADP+): FXN65_06635.
  2-Oxoglutarate => Succinyl-CoA. 2-Oxoglutarate + CoA + NAD+ <=> Succinyl-CoA + CO2 + NADH + H+ (R08549, EC 1.2.1.105). Catalysed by 2-oxoglutarate dehydrogenase E1 component: FXN65_10075; dihydrolipoyl dehydrogenase: lpdA; 2-oxoglutarate dehydrogenase E2 component (dihydrolipoamide succinyltransferase): odhB.
  alpha-D-Glucose 6-phosphate <=> beta-D-Fructose 6-phosphate (R02740, EC 5.3.1.9). Catalysed by glucose-6-phosphate isomerase: FXN65_23645.
  L-Serine => Ammonia + Pyruvate. L-Serine <=> Pyruvate + Ammonia (R00220, EC 4.3.1.17, 4.3.1.19). Catalysed by L-serine dehydratase: FXN65_01910, FXN65_02095, FXN65_12280, FXN65_20185, FXN65_21005; threonine dehydratase: eutB (FXN65_00100), ilvA (FXN65_01570), ilvA (FXN65_16015), FXN65_20410.
  Ammonia => Carbamoyl phosphate. ATP + Ammonia + HCO3- <=> ADP + Carbamoyl phosphate + H2O (R00150, EC 2.7.2.2). Catalysed by carbamate kinase: arcC (FXN65_26480).
  Formate => CO2. Formate + NAD+ <=> H+ + CO2 + NADH (R00519, EC 1.17.1.9). Catalysed by formate dehydrogenase major subunit: FXN65_01970, fdnG (FXN65_24775); formate dehydrogenase iron-sulfur subunit: FXN65_01965, fdxH (FXN65_24770); formate dehydrogenase subunit delta: FXN65_01975; formate dehydrogenase subunit gamma: FXN65_01960, FXN65_24765.
  D-Gluconic acid => 6-Phospho-D-gluconate. ATP + D-Gluconic acid <=> ADP + 6-Phospho-D-gluconate (R01737, EC 2.7.1.12). Catalysed by gluconokinase: FXN65_11410.
  Formaldehyde => Formate. S-Formylglutathione + H2O <=> Formate + Glutathione (R00527, EC 3.1.2.12). Catalysed by S-formylglutathione hydrolase: fghA (FXN65_21820).
  Formaldehyde => Formate. Formaldehyde + NAD+ + H2O <=> Formate + NADH + H+ (R00604, EC 1.2.1.46). Catalysed by glutathione-independent formaldehyde dehydrogenase: fdhA (FXN65_02160).
  Formaldehyde => Formate. S-(Hydroxymethyl)glutathione + NAD+ <=> S-Formylglutathione + NADH + H+ (R06983, EC 1.1.1.284). Catalysed by S-(hydroxymethyl)glutathione dehydrogenase / alcohol dehydrogenase: FXN65_21825.
  Formamide => Formate + Ammonia. Formamide + H2O <=> Formate + Ammonia (R00524, EC 3.5.1.49). Catalysed by formamidase: FXN65_14420.

## Modules complete in this genome
  Serine biosynthesis, glycerate-3P => serine (M00020)
  Cysteine biosynthesis, serine => cysteine (M00021)
  Citrate cycle, first carbon oxidation, oxaloacetate => 2-oxoglutarate (M00010)
  Citrate cycle, second carbon oxidation, 2-oxoglutarate => oxaloacetate (M00011)
  Glyoxylate cycle (M00012)
  Glycolysis, core module involving three-carbon compounds (M00002)
  PRPP biosynthesis, ribose-5P => PRPP (M00005)
  Glycolysis (Embden-Meyerhof pathway), glucose => pyruvate (M00001)
  Pentose phosphate pathway, non-oxidative phase, fructose-6P => ribose-5P (M00007)
  Entner-Doudoroff pathway, glucose-6P => glyceraldehyde-3P + pyruvate (M00008)
  Citrate cycle (TCA cycle, Krebs cycle) (M00009)
  Glycine cleavage system (M00621)
  Phosphate acetyltransferase-acetate kinase pathway, acetyl-CoA => acetate (M00579)
  CAM (Crassulacean acid metabolism), dark (M00168)
  Pyruvate oxidation, pyruvate => acetyl-CoA (M00307)
  Methylcitrate cycle (M00982)
